Phosphatidylethanolamine Biosynthesis PE(22:5(7Z,10Z,13Z,16Z,19Z)/14:0) (SMP0150835, PW152504)

Organism: Bos taurus
Category: Metabolite Pathway / Metabolic
Propagated by homology from SMP0015780

Description
Phosphatidylethanolamines (PE) are a class of phospholipids that incorporate a phosphoric acid headgroup into a diacylglycerol backbone. They are the second most abundant phospholipid in eukaryotic cell membranes, and contrary to phosphatidylcholine, it is concentrated with phosphatidylserine in the cell membrane's inner leaflet. In Homo sapiens, there exist two phosphatidylethanolamine biosynthesis pathways. In the visualization, all enzymes that are dark green in colour are membrane-localized. The first pathway synthesizes phosphatidylethanolamine from ethanolamine via the Kennedy pathway. First, the cytosol-localized enzyme choline/ethanolamine kinase catalyzes the conversion of choline into phosphocholine. Second, choline-phosphate cytidylyltransferase, localized to the endoplasmic reticulum membrane, catalyzes the conversion of phosphocholine to CDP-choline. Last, choline/ethanolaminephosphotransferase catalyzes phosphatidylcholine biosynthesis from CDP-choline. It requires either magnesium or manganese ions as cofactors. Phosphatidylethanolamine is also synthesized from phosphatidylserine at the mitochondrial inner membrane by phosphatidylserine decarboxylase. Phosphatidylserine, itself, is synthesized using a base-exchange reaction with phosphatidylcholine. This reaction is catalyzed by phosphatidylserine synthase which is located in the endoplasmic reticulum membrane.

Reactions among these elements
1. Ethanolamine + Adenosine triphosphate => O-Phosphoethanolamine + Adenosine diphosphate + Hydrogen Ion; catalysed by Choline/ethanolamine kinase
2. Cytidine triphosphate + O-Phosphoethanolamine => Pyrophosphate + CDP-ethanolamine; catalysed by Ethanolamine-phosphate cytidylyltransferase (PCYT2)
3. CDP-ethanolamine + DG(22:5(7Z,10Z,13Z,16Z,19Z)/14:0/0:0) => Cytidine monophosphate + PE(22:5(7Z,10Z,13Z,16Z,19Z)/14:0); catalysed by Choline/ethanolaminephosphotransferase
4. PC(22:5(7Z,10Z,13Z,16Z,19Z)/14:0) + L-Serine => Choline + PS(22:5(7Z,10Z,13Z,16Z,19Z)/14:0); catalysed by Phosphatidylserine synthase
5. PS(22:5(7Z,10Z,13Z,16Z,19Z)/14:0) => PE(22:5(7Z,10Z,13Z,16Z,19Z)/14:0) + Carbon dioxide; catalysed by Phosphatidylserine decarboxylase

Proteins
Ethanolamine-phosphate cytidylyltransferase (PCYT2, Q5EA75)

Metabolites
Adenosine diphosphate; Adenosine triphosphate; Carbon dioxide; CDP-ethanolamine; Choline; Cytidine monophosphate; Cytidine triphosphate; DG(22:5(7Z,10Z,13Z,16Z,19Z)/14:0/0:0); Ethanolamine; Hydrogen Ion; L-Serine; O-Phosphoethanolamine; PC(22:5(7Z,10Z,13Z,16Z,19Z)/14:0); PE(22:5(7Z,10Z,13Z,16Z,19Z)/14:0); Phosphatidylcholine; PS(22:5(7Z,10Z,13Z,16Z,19Z)/14:0); Pyrophosphate

References
PMID 19393038, PMID 16305752, PMID 6859873